763034.3 (emmamglass/ProbioticsAndWomensHealth): Starch and sucrose metabolism
Organism: Bacteroides fluxus YIT 12057
12 reactions and 35 genes.
The model file names no subsystems; reactions are grouped by the subsystem or pathway that their identifiers have in BiGG, VMH, KEGG or MetaCyc, so a group may be only a fragment of its pathway.
Gene identifiers with a prefix, such as bcel:BcellWH2_02703, appear to be sequence matches in KEGG and can belong to other species.

- H2O + Sucrose <-> FRUCTOSE + ALPHA-D-GLUCOSE in the cytosol. R06088 (EC 3.2.1.20, 3.2.1.26, 3.2.1.48), encoded by bcel:BcellWH2_02703 or bxy:BXY_19700 or gwc:GWCH70_0704 or arb:A9P82_00655 or bcel:BcellWH2_02002 or sus:Acid_3433.
- Maltose + H2O <-> 2 ALPHA-D-GLUCOSE in the cytosol. maltose glucohydrolase (EC 3.2.1.20), encoded by bcel:BcellWH2_02703 or bxy:BXY_19700 or gwc:GWCH70_0704 or arb:A9P82_00655 or bcel:BcellWH2_02002 or sus:Acid_3433.
- beta-D-Glucose 1-phosphate + ALPHA-D-GLUCOSE -> Phosphate + Maltose in the cytosol. Maltose:phosphate 1-beta-D-glucosyltransferase (EC 2.4.1.8), encoded by bhl:Bache_3076.
- ATP + FRUCTOSE <-> ADP + H+ + 6-O-phosphonato-beta-D-fructofuranose in the cytosol. Hexokinase (EC 2.7.1.1, 2.7.1.4), encoded by bme:BMEI1779 or bhl:Bache_0616 or bun:Bun01g_18200 or boa:Bovatus_01823.
- UDP-glucose + 6-O-phosphonato-beta-D-fructofuranose <-> 6-Phosphosucrose + UDP in the cytosol. Udp-Glucose:D-Fructose-6-Phosphate 2-Alpha-D-Glucosyltransferase (EC 2.4.1.14), encoded by thp:BG95_06130.
- D-Glucoside + H2O <-> ROH + D-Glucose in the cytosol. D-Glucoside glucohydrolase (EC 3.2.1.21), encoded by lpk:LACPI_0678 or sde:Sde_2497 or bcel:BcellWH2_02291 or bhl:Bache_0447 or bcel:BcellWH2_02034 or bhl:Bache_R0042 or bun:Bun01g_16400 or bis:DXK01_002960 or bun:Bun01g_10580 or ash:AL1_15910 or bun:Bun01g_09300 or bhl:Bache_1668.
- TRHL + H2O <-> 2 D-Glucose in the cytosol. Alpha,Alpha-Trehalase (Vacuolar) (EC 3.2.1.28), encoded by aza:AZKH_2673 or fhi:FSC454_03260.
- CELB + H2O <-> 2 beta-D-Glucose in the cytosol. Cellobiose Glucohydrolase (EC 3.2.1.21), encoded by lpk:LACPI_0678 or sde:Sde_2497 or bcel:BcellWH2_02291 or bhl:Bache_0447 or bcel:BcellWH2_02034 or bhl:Bache_R0042 or bun:Bun01g_16400 or bis:DXK01_002960 or bun:Bun01g_10580 or ash:AL1_15910 or bun:Bun01g_09300 or bhl:Bache_1668.
- UDPglucuronate + H+ -> UDP-xylose + CO2 in the cytosol. Udp-Glucuronate Decarboxylase (EC 4.1.1.35), encoded by bhl:Bache_2511.
- Glucose-1-phosphate + Amylose <-> Starch + Phosphate in the cytosol. 1,4-alpha-D-Glucan:orthophosphate alpha-D-glucosyltransferase (EC 2.4.1.1), encoded by bhl:Bache_2019 or ttz:FHG85_03040 or let:O77CONTIG1_04657 or bun:Bun01g_19490 or bcel:BcellWH2_01613.
- beta-D-Glucose 1-phosphate <-> beta-D-Glucose 6-phosphate in the cytosol. beta-D-Glucose 1-phosphate 1,6-phosphomutase (EC 5.4.2.6), encoded by dys:G7050_16085 or bzg:C4H11_02055.
- UDPglucuronate <-> UDPgalacturonate in the cytosol. UDP glucuronic epimerase (EC 5.1.3.6), encoded by deo:CAY53_10930.

Genes: bcel:BcellWH2_02703, bxy:BXY_19700, gwc:GWCH70_0704, arb:A9P82_00655, bcel:BcellWH2_02002, sus:Acid_3433, lpk:LACPI_0678, sde:Sde_2497, bcel:BcellWH2_02291, bhl:Bache_0447, bcel:BcellWH2_02034, bhl:Bache_R0042, bun:Bun01g_16400, bis:DXK01_002960, bun:Bun01g_10580, ash:AL1_15910, bun:Bun01g_09300, bhl:Bache_1668, bhl:Bache_2511, bme:BMEI1779, bhl:Bache_0616, bun:Bun01g_18200, boa:Bovatus_01823, bhl:Bache_2019, ttz:FHG85_03040, let:O77CONTIG1_04657, bun:Bun01g_19490, bcel:BcellWH2_01613, thp:BG95_06130, bhl:Bache_3076, dys:G7050_16085, bzg:C4H11_02055, aza:AZKH_2673, fhi:FSC454_03260, deo:CAY53_10930